Generated from BioCyc Pathway/Genome Database (streppneumo/isp): Glycolysis / Gluconeogenesis
Organism: an organism or community that the file does not name
6 reactions.
The model file names no subsystems; reactions are grouped by the subsystem or pathway that their identifiers have in BiGG, VMH, KEGG or MetaCyc, so a group may be only a fragment of its pathway.

- arbutin-6-phosphate: C12H15O10P + H2O: H2O <=> beta-D-glucose 6-phosphate: C6H11O9P + benzene-1,4-diol: C6H6O2 in the CCO-CYTOSOL. Arbutin 6-phosphate glucohydrolase, no gene assigned.
- salicin-6-phosphate: C13H17O10P + H2O: H2O <=> beta-D-glucose 6-phosphate: C6H11O9P + salicyl alcohol: C7H8O2 in the CCO-CYTOSOL. Salicin 6-phosphate glucohydrolase, no gene assigned.
- alpha-D-glucose 6-phosphate: C6H11O9P <=> beta-D-glucose 6-phosphate: C6H11O9P in the CCO-CYTOSOL. alpha-D-Glucose 6-phosphate ketol-isomerase, no gene assigned.
- alpha-D-glucose 6-phosphate: C6H11O9P <=> D-fructose 6-phosphate: C6H11O9P in the CCO-CYTOSOL. RXN-6182, no gene assigned.
- D-glyceraldehyde 3-phosphate: C3H5O6P + phosphate: HO4P + NAD(P)+: <=> 1,3-bisphospho-D-glycerate: C3H4O10P2 + NAD(P)H: + H+: H in the CCO-CYTOSOL. D-Glyceraldehyde-3-phosphate:NAD+ oxidoreductase(phosphorylating), no gene assigned.
- H+: H + pyruvate: C3H3O3 + thiamin diphosphate: C12H16N4O7P2S <=> 2-(alpha-hydroxyethyl)thiamine diphosphate: C14H20N4O8P2S + CO2: CO2 in the CCO-CYTOSOL. pyruvate:thiamin diphosphate acetaldehydetransferase, no gene assigned.